One subsystem of Gut microbiome atlas model msp_0163, a genome-scale metabolic model of Firmicutes bacterium CAG:227 (metagenomic species pangenome msp_0163): 6 reactions.
The model file names no subsystems; reactions are grouped by the subsystem or pathway that their identifiers have in BiGG, VMH, KEGG or MetaCyc, so a group may be only a fragment of its pathway.

- H2O + Formylanthranilate <=> Formate + H+ + Anthranilate in the cytosol. N-Formylanthranilate amidohydrolase (EC 3.5.1.9), no gene assigned.
- H2O + N-Formylkynurenine <=> Formate + H+ + L-Kynurenine in the cytosol. N-Formyl-L-kynurenine amidohydrolase (EC 3.5.1.9), no gene assigned.
- H2O + 5-Hydroxy-N-formylkynurenine <=> Formate + H+ + 5-Hydroxykynurenine in the cytosol. Aryl-formylamine amidohydrolase (EC 3.5.1.9), no gene assigned.
- H2O + NAD + Indoleacetaldehyde => NADH + 2 H+ + Indoleacetate in the cytosol. Indole-3-acetaldehyde:NAD+ oxidoreductase (EC 1.2.1.3), no gene assigned.
- H2O + NAD + 5-Hydroxyindoleacetaldehyde => NADH + 2 H+ + 5-Hydroxyindoleacetate in the cytosol. 5-Hydroxyindoleacetaldehyde:NAD+ oxidoreductase (EC 1.2.1.3), no gene assigned.
- 4 O2 + 2 3-Hydroxyanthranilate => 2 H2O2 + 2 O2- + Cinnavalininate in the cytosol. Hydorogen-peroxide:hydrogen-peroxide oxidoreductase (EC 1.11.1.6), no gene assigned.

Subsystem: Tryptophan metabolism